manualGapfilling (sysbiolux/ISB705MetabolicNetworkModeling): Caffeine metabolism
Organism: Arabidopsis thaliana
5 reactions and 2 genes.

1. ATXDH1 (XANTHINE DEHYDROGENASE 1); xanthine dehydrogenase
   1-Methylxanthine + H2O_c + Oxygen_c -> 1-Methyluric acid + H2O2  (unknownCompartment3)
   Genes: XDH1 [AT4G34890]
   Note: GENE_LIST: AT4G34890
Gene Name: ATXDH1
Enzyme Name: ATXDH1 (XANTHINE DEHYDROGENASE 1); xanthine dehydrogenase
EC: 1.17.1.4 1.17.3.2

2. ATXDH1 (XANTHINE DEHYDROGENASE 1); xanthine dehydrogenase
   1,7-Dimethylxanthine + H2O_c + Oxygen_c -> 1,7-Dimethyluric acid + H2O2  (unknownCompartment3)
   Genes: XDH1 [AT4G34890]
   Note: GENE_LIST: AT4G34890
Gene Name: ATXDH1
Enzyme Name: ATXDH1 (XANTHINE DEHYDROGENASE 1); xanthine dehydrogenase
EC: 1.17.1.4 1.17.3.2

3. ATXDH1 (XANTHINE DEHYDROGENASE 1); xanthine dehydrogenase
   H2O_c + Oxygen_c + Theobromine -> 3,7-Dimethyluric acid + H2O2  (unknownCompartment3)
   Genes: XDH1 [AT4G34890]
   Note: GENE_LIST: AT4G34890
Gene Name: ATXDH1
Enzyme Name: ATXDH1 (XANTHINE DEHYDROGENASE 1); xanthine dehydrogenase
EC: 1.17.1.4 1.17.3.2

4. ATXDH1 (XANTHINE DEHYDROGENASE 1); xanthine dehydrogenase
   7-Methylxanthine + H2O_c + Oxygen_c -> 7-Methyluric acid + H2O2  (unknownCompartment3)
   Genes: XDH1 [AT4G34890]
   Note: GENE_LIST: AT4G34890
Gene Name: ATXDH1
Enzyme Name: ATXDH1 (XANTHINE DEHYDROGENASE 1); xanthine dehydrogenase
EC: 1.17.1.4 1.17.3.2

5. uricase / urate oxidase / nodulin 35, putative
   1,3,7-Trimethyluric acid + 2 H2O_c + Oxygen_c -> 3,6,8-Trimethylallantoin + CO2_c + H2O2  (unknownCompartment3)
   Genes: AT2G26230
   Note: GENE_LIST: AT2G26230
Gene Name: no gene name found ath00230.gene
Enzyme Name: uricase / urate oxidase / nodulin 35, putative
EC: 1.7.3.3